Model Exported from COBRA Toolbox (emilpaulitz/PCM): Cysteine and methionine metabolism
Organism: an organism or community that the file does not name
24 reactions and 26 genes.

1. ATP:L-aspartate 4-phosphotransferase, EC 2.7.2.4
   Adenosine 5-triphosphate + Aspartate -> Adenosine 5-diphosphate + Aspartyl-4-phosphate  (chloroplast)
   Genes: ATAre_1_1G37640 or ATAre_1_3G11060 or ATAre_1_4G26820 or ATAre_1_5G21040

2. L-Aspartate-4-semialdehyde:NADP+ oxidoreductase (phosphorylating), EC 1.2.1.11
   NADP+ + Orthophosphate + Aspartate 4-semialdehyde <-> NADPH + H+, proton + Aspartyl-4-phosphate  (chloroplast)

3. L-Cysteine:2-oxoglutarate aminotransferase, EC 2.6.1.1
   alpha-Ketoglutarate, 2-Oxoglutarate + H+, proton + Cysteine <-> Glutamate + Mercaptopyruvate  (chloroplast)
   Genes: ATAre_1_2G21560 or ATAre_1_4G38550

4. 3-Phosphoserine:2-oxoglutarate aminotransferase, EC 2.6.1.52
   alpha-Ketoglutarate, 2-Oxoglutarate + O-Phosphoserine <-> Glutamate + 3-Phosphohydroxypyruvate  (chloroplast)
   Genes: ATAre_1_2G17300 or ATAre_1_4G42260

5. 3-Phospho-D-glycerate:NAD+ 2-oxidoreductase, EC 1.1.1.95
   NAD+ + 3-Phosphoglycerate <-> NADH + H+, proton + 3-Phosphohydroxypyruvate  (chloroplast)
   Genes: ATAre_1_1G26390 or ATAre_1_3G28540 or ATAre_1_4G40880

6. L-Homoserine:NAD+ oxidoreductase, EC 1.1.1.3
   NAD+ + Homoserine <-> NADH + H+, proton + Aspartate 4-semialdehyde  (chloroplast)
   Genes: ATAre_1_1G37640 or ATAre_1_4G26820

7. L-homoserine:NADP+ oxidoreductase, EC 1.1.1.3
   NADP+ + Homoserine <-> NADPH + H+, proton + Aspartate 4-semialdehyde  (chloroplast)
   Genes: ATAre_1_1G37640 or ATAre_1_4G26820

8. O-phospho-L-serine:hydrogen-sulfide 2-amino-2-carboxyethyltransferase, EC 2.5.1.47
   H+, proton + Hydrosulfide + O-Phosphoserine -> Orthophosphate + Cysteine  (chloroplast)
   Genes: ATAre_1_2G41930

9. CTH synthase, EC 2.5.1.48
   Cysteine + O-Phosphohomoserine -> Orthophosphate + Cystathionine  (chloroplast)
   Genes: ATAre_1_3G10130

10. O-succinyl-L-homoserine succinate-lyase (adding cysteine), EC 2.5.1.48
   Cysteine + O-Succinyl-L-homoserine <-> Cystathionine + Succinate  (chloroplast)
   Note: Imported from aragem model, gpr from Uniprot

11. L-serine hydro-lyase (adding homocysteine; L-cystathionine-forming), EC 4.2.1.22
   Serine + Homocysteine <-> H2O, water + Cystathionine  (chloroplast)
   Genes: GRMZM2G569855_T02.CDS or GRMZM2G155323_T02.CDS or GRMZM2G082185_T01.CDS or GRMZM2G569855_T01.CDS or GRMZM2G155323_T01.CDS
   Note: Evidence and GPR from Uniprot or BRENDA

12. D-cysteine sulfide-lyase (deaminating; pyruvate-forming), EC 4.4.1.15
   H2O, water + D-Cysteine -> Ammonia + Pyruvate + H+, proton + Hydrosulfide  (chloroplast)
   Note: Imported from aragem model, gpr from Uniprot

13. O4-succinyl-L-homoserine:hydrogen sulfide S-(3-amino-3-carboxypropyl)transferase;, EC 2.5.1.48
   H+, proton + Hydrosulfide + O-Succinyl-L-homoserine -> Homocysteine + Succinate  (chloroplast)
   Note: Imported from aragem model, gpr from Uniprot

14. 5-Methyltetrahydropteroyltri-L-glutamate:L-homocysteine S-methyltransferase, EC 2.1.1.14
   Homocysteine + 5-Methyltetrahydropteroyltri-L-glutamate -> L-Methionine + Tetrahydropteroyltri-L-glutamate  (chloroplast)
   Genes: ATAre_1_5G28290

15. ATP:L-methionine S-adenosyltransferase, EC 2.5.1.6
   H2O, water + Adenosine 5-triphosphate + L-Methionine -> Orthophosphate + Diphosphate, Pyrophosphate + S-Adenosylmethionine  (chloroplast)
   Genes: GRMZM2G120302_T02.CDS or GRMZM2G120302_T01.CDS
   Note: Evidence and GPR from Uniprot or BRENDA

16. succinyl-CoA:L-homoserine O-succinyltransferase, EC 2.3.1.46
   H+, proton + Homoserine + Succinyl-CoA <-> CoA + O-Succinyl-L-homoserine  (chloroplast)
   Genes: unknown gene

17. O-succinyl-L-homoserine succinate-lyase (deaminating; 2-oxobutanoate-forming), EC 2.5.1.48
   H2O, water + O-Succinyl-L-homoserine -> Ammonia + 2-Oxobutanoate + Succinate  (chloroplast)
   Note: Imported from aragem model, gpr from Uniprot

18. O3-acetyl-L-serine:hydrogen-sulfide 2-amino-2-carboxyethyltransferase;, EC 2.5.1.47
   Hydrosulfide + O-Acetyl-L-serine -> Acetate + Cysteine  (chloroplast)
   Genes: ATAre_1_2G41930

19. cysteine racemase, EC 5.1.1.10
   Cysteine -> D-Cysteine  (chloroplast)
   Genes: unknown gene
   Note: Evidence and GPR from Uniprot or BRENDA

20. S-adenosyl-L-homocysteine hydrolase, EC 3.13.2.1
   H2O, water + Adenosylhomocysteine -> Homocysteine + Adenosine  (chloroplast)
   Genes: Potri.001G320500 or Potri.017G059400
   Note: Evidence and GPR from Uniprot or BRENDA

21. 3-mercaptopyruvate:sulfide sulfurtransferase, EC 2.8.1.2
   Mercaptopyruvate + Thioredoxin -> Pyruvate + 2 H+, proton + Hydrosulfide + Thioredoxin disulfide  (chloroplast)
   Note: Evidence and GPR from Uniprot or BRENDA

22. H-Ser kinase, EC 2.7.1.39
   Adenosine 5-triphosphate + Homoserine -> Adenosine 5-diphosphate + H+, proton + O-Phosphohomoserine  (chloroplast)
   Genes: ATAre_1_2G16980

23. O-acetyl-L-serine:thiosulfate 2-amino-2-carboxyethyltransferase, EC 2.5.1.144
   O-Acetyl-L-serine + Thiosulfate -> Acetate + H+, proton + S-Sulfo-L-cysteine  (chloroplast)
   Genes: At3g03630
   Note: Imported from aragem model, gpr from Uniprot

24. L-serine hydro-lyase, EC 4.3.1.17
   Serine -> H2O, water + Dehydroalanine  (chloroplast)
   Genes: P25306
   Note: Evidence and GPR from Uniprot or BRENDA